Aminobenzoate degradation in Helicobacter pylori GAM105Ai
Subsystem of AGORA2 Helicobacter pylori GAM105Ai, a genome-scale metabolic model of Helicobacter pylori GAM105Ai, version 2.01. It holds 3 reactions and 3 genes.
Reactions are grouped by the subsystem they have in other AGORA2 strains.

- 4-hydroxybenzoate + proton <-> Carbon dioxide + Phenol in the cytoplasm. 4 hydroxybenzoate carboxy lyase phenol forming, encoded by WP_001927168.1.
- 4-nitrophenyl phosphate(2-) + Water -> proton + hydrogenphosphate + 4-Hydroxynitrobenzene, p-Nitrophenol in the cytoplasm. 4-Nitrophenyl phosphate phosphohydrolase (EC 3.1.3.1, 3.1.3.2, 3.1.3.41), encoded by WP_001928419.1.
- Benzamide + Water -> benzoate + Ammonium in the cytoplasm. Acylamide aminohydrolase (EC 3.5.1.4), encoded by HMPREF1394_RS07760.

Genes: WP_001927168.1, WP_001928419.1, HMPREF1394_RS07760